BC09_Re_95 (blhansen/GEM_method_review): Exchange and demand reactions
Organism: an organism or community that the file does not name
35 reactions.

Boundary reactions, cytoplasm, leaves the system: L-cystine.

Boundary reactions, extracellular space, both ways: (6S)-5-formyltetrahydrofolate(2-); acetylcholine; beta-alanine; ATP(4-); diglyceride; elaidate; N-acetyl-beta-D-galactosaminyl-(1->3)-alpha-D-galactosyl-(1->4)-beta-D-galactosyl-(1->4)-beta-D-glucosylceramide; D-glucopyranose; glycerate; leukotriene C4(2-); leukotriene E4(1-); monoglyceride; superoxide; phosphatidylethanolamine; phosphatidyl-L-serine(1-); All-trans-Retinol; all-trans-retinoate; fatty acid anion; sphinganine 1-phosphate(1-); all-cis-octadeca-6,9,12,15-tetraenoic acid; thiamine(1+) triphosphate(4-); UTP(4-); 7,8-dihydroneopterin 3'-triphosphate(4-); hydrosulfide; 7,8-dihydroneopterin; glycolithocholate; maltoheptaose; cyanosulfurous acid anion; S-sulfo-L-cysteine; FMN(3-); 3-methyl-2-oxobutanoate; 4-methyl-2-oxopentanoate; 5-amino-1-(5-phospho-D-ribosyl)imidazole-4-carboxamide(2-); 5'-xanthylate(2-).